Lipid Metabolism in Pseudomonas aeruginosa PAO1
Subsystem of reference_database_800 (csiro/PLUM), a genome-scale metabolic model of Pseudomonas aeruginosa PAO1. It holds 5 reactions.
The model file names no subsystems; reactions are grouped by the subsystem or pathway that their identifiers have in BiGG, VMH, KEGG or MetaCyc, so a group may be only a fragment of its pathway.

reaction | equation | compartment | EC | gene rule | PMID
8METNO: 8-methyl-trans-non-2-enoyl-ACP NAD oxidoreductase A-specific | 8-methyl-trans-non-2-enoyl-ACP + H+ + NADPH → 8-methyl-nonanoyl-ACP + NADP+ | cytosol | - | - | -
4M3OPAO: 4-methyl-3-oxo-pentanoyl-ACP NADP oxidoreductase | 4-methyl-3-oxo-pentanoyl-ACP + H+ + NADPH → 4-methyl-3-hydroxy-pentanoyl-ACP + NADP+ | cytosol | - | - | -
16M3OP: 16-methyl-3-oxo-pentadecanoyl-ACP NADP oxidoreductase | 16-methyl-3-oxo-pentadecanoyl-ACP + H+ + NADPH → 16-methyl-3-hydroxy-pentadecanoyl-ACP + NADP+ | cytosol | - | - | -
4METPAC: 4-methyl-pentanoyl-ACP malonyl-acyl-carrier-protein C-acyltransferase decarboxylating | 4-methyl-pentanoyl-ACP + H+ + Malonyl-[acyl-carrier protein] → 6-methyl-3-oxo-heptanoyl-ACP + acyl carrier protein + CO2 | cytosol | - | - | -
4M3OHAT: 4-methyl-3-oxo-hexanoyl-ACP malonyl-acyl-carrier-protein C-acyltransferase decarboxylating | 2-methylbutyryl-ACP + H+ + Malonyl-[acyl-carrier protein] → 4-methyl-3-oxo-hexanoyl-ACP + acyl carrier protein + CO2 | cytosol | - | - | -